Cardiolipin Biosynthesis CL(13:0/18:2(9Z,11Z)/20:0/24:0) (SMP0622690)

Organism: Rattus norvegicus
Category: Metabolite Pathway / Metabolic
Propagated by homology from SMP0195628

Description
Cardiolipin (CL) is an important component of the inner mitochondrial membrane where it constitutes about 20% of the total lipid composition. It is essential for the optimal function of numerous enzymes that are involved in mitochondrial energy metabolism (Wikipedia). Cardiolipin biosynthesis occurs mainly in the mitochondria, but there also exists an alternative synthesis route for CDP-diacylglycerol that takes place in the endoplasmic reticulum. This second route may supplement this pathway. All membrane-localized enzymes are coloured dark green in the image. First, dihydroxyacetone phosphate (or glycerone phosphate) from glycolysis is used by the cytosolic enzyme glycerol-3-phosphate dehydrogenase [NAD(+)] to synthesize sn-glycerol 3-phosphate. Second, the mitochondrial outer membrane enzyme glycerol-3-phosphate acyltransferase esterifies an acyl-group to the sn-1 position of sn-glycerol 3-phosphate to form 1-acyl-sn-glycerol 3-phosphate (lysophosphatidic acid or LPA). Third, the enzyme 1-acyl-sn-glycerol-3-phosphate acyltransferase converts LPA into phosphatidic acid (PA or 1,2-diacyl-sn-glycerol 3-phosphate) by esterifying an acyl-group to the sn-2 position of the glycerol backbone. PA is then transferred to the inner mitochondrial membrane to continue cardiolipin synthesis. Fourth, magnesium-dependent phosphatidate cytidylyltransferase catalyzes the conversion of PA into CDP-diacylglycerol. Fifth, CDP-diacylglycerol--glycerol-3-phosphate 3-phosphatidyltransferase synthesizes phosphatidylglycerophosphate (PGP). Sixth, phosphatidylglycerophosphatase and protein-tyrosine phosphatase dephosphorylates PGP to form phosphatidylglycerol (PG). Last, cardiolipin synthase catalyzes the synthesis of cardiolipin by transferring a phosphatidyl group from a second CDP-diacylglycerol to PG. It requires a divalent metal cation cofactor.

References
PMID 15057822, PMID 22673903, PMID 15489334, PMID 15632090